One subsystem of AA7 (Toepfer-Lab/C7-maize-syncom), a genome-scale metabolic model of an organism or community that the file does not name: 12 reactions and 16 genes.
The model file names no subsystems; reactions are grouped by the subsystem or pathway that their identifiers have in BiGG, VMH, KEGG or MetaCyc, so a group may be only a fragment of its pathway.

reaction | equation | compartment | EC | gene rule | PMID
2-alpha-Hydroxyethylthiamine diphosphate lipoamide | Hydroxy ethyl Thiamin diphosphate + Lipoamide ⇌ S-Acetyldihydrolipoamide + Thiamine diphosphate | cytosol | - | WP_079230560.1 | -
Acetyl-CoA synthetase | Acetate + ATP + Coenzyme A → Acetyl-CoA + AMP + Diphosphate | cytosol | 6.2.1.1 | WP_027921086.1 or WP_079226482.1 or WP_079228258.1 or WP_079228578.1 | -
Acetaldehyde dehydrogenase (acetylating) | Acetaldehyde + Coenzyme A + Nicotinamide adenine dinucleotide ⇌ Acetyl-CoA + H+ + Nicotinamide adenine dinucleotide - reduced | cytosol | 1.2.1.10 | WP_079228475.1 | -
Phosphotransacetylase | Acetyl-CoA + Phosphate ⇌ Acetyl phosphate + Coenzyme A | cytosol | 2.3.1.8 | WP_079229715.1 | -
Aldose reductase (acetol) | Acetol cytosol + H+ + Nicotinamide adenine dinucleotide phosphate - reduced → (S)-Propane-1,2-diol + Nicotinamide adenine dinucleotide phosphate | cytosol | - | - | -
(S)-Malate:(acceptor) oxidoreductase | Flavin adenine dinucleotide oxidized + L-Malate → Flavin adenine dinucleotide reduced + Oxaloacetate | cytosol | 1.1.5.4 | WP_079227137.1 or WP_079229322.1 or WP_079229734.1 | -
Oxaloacetate decarboxylase | H+ + Oxaloacetate → CO2 + Pyruvate | cytosol | 1.1.1.38, 1.1.1.40, 4.1.1.3 | WP_079229552.1 | -
D-lactate dehydrogenase | D-Lactate + Nicotinamide adenine dinucleotide ⇌ H+ + Nicotinamide adenine dinucleotide - reduced + Pyruvate | cytosol | 1.1.1.28 | WP_079226861.1 or WP_079227429.1 | -
Alcohol dehydrogenase  reverse rxn  acetaldehyde   ethanol | Acetaldehyde + H+ + Nicotinamide adenine dinucleotide - reduced ⇌ Ethanol + Nicotinamide adenine dinucleotide | cytosol | 1.1.1.1, 1.1.1.71 | WP_079228475.1 | -
Alcohol dehydrogenase (ethanol) | Ethanol + Nicotinamide adenine dinucleotide ⇌ Acetaldehyde + H+ + Nicotinamide adenine dinucleotide - reduced | cytosol | 1.1.1.1, 1.1.1.71 | WP_079228475.1 or WP_079229448.1 | -
GLYCS_I | Reduced glutathione + Methylglyoxal → (R)-S-Lactoylglutathione | cytosol | - | WP_079229717.1 | -
GLYCS_II | H2O + (R)-S-Lactoylglutathione → Reduced glutathione + H+ + L-Lactate | cytosol | - | WP_079227275.1 | -

Subsystem: Pyruvate metabolism